One subsystem of Lactobacillus plantarum strain A6 (Tjmoutinho/Lactobacillus), a genome-scale metabolic model of Lactiplantibacillus plantarum: 3 reactions and 1 gene.
The model file names no subsystems; reactions are grouped by the subsystem or pathway that their identifiers have in BiGG, VMH, KEGG or MetaCyc, so a group may be only a fragment of its pathway.

reaction | equation | compartment | EC | gene rule | PMID
rxn07875 | H2O + NAD + Geranial <=> NADH + 2 H+ + Geranic acid | cytosol | 1.2.1.-, 1.2.1.86 | 1590_._547_._peg_._2317 | -
rxn07876 | H2O + NAD + (R)-(+)-Citronellal <=> NADH + 2 H+ + Citronellate | cytosol | 1.2.1.- | 1590_._547_._peg_._2317 | -
rxn07885 | H2O + NAD + (S)-(-)-Citronellal <=> NADH + 2 H+ + Citronellate | cytosol | 1.2.1.- | 1590_._547_._peg_._2317 | -

Subsystem: Geraniol degradation